dTDP-L-rhamnose biosynthesis in an organism or community that the file does not name
Subsystem of MJR8396C (wtscott31/megasphaera-mjr8396c-gem), a genome-scale metabolic model of an organism or community that the file does not name. It holds 7 reactions and 4 genes.

1. alpha-D-Glucose 1-phosphate 1,6-phosphomutase, EC 5.4.2.2
   Glucose-1-phosphate ⇌ D-glucose-6-phosphate  (cytosol)
   Genes: KQ958176_1_2

2. D-Ribose 1,5-phosphomutase, EC 5.4.2.2
   Ribose 1-phosphate ⇌ ribose-5-phosphate  (cytosol)
   Genes: KQ958159_1_7 or KQ958176_1_2

3. dTTP:alpha-D-glucose-1-phosphate thymidylyltransferase, EC 2.7.7.24
   Glucose-1-phosphate + TTP ⇌ PPi + dTDPglucose  (cytosol)
   Genes: KQ958206_1_84

4. dTDPglucose 4,6-hydro-lyase, EC 4.2.1.46
   dTDPglucose → H2O + dTDP-4-oxo-6-deoxy-D-glucose  (cytosol)
   Genes: KQ958206_1_85

5. alpha-D-Hexose 1-phosphate 1,6-phosphomutase, EC 5.4.2.2
   alpha-D-Hexose 1-phosphate ⇌ alpha-D-Hexose 6-phosphate  (cytosol)
   Genes: KQ958176_1_2

6. alpha-D-glucose 1,6-phosphomutase, EC 5.4.2.2
   Glucose-1-phosphate ⇌ beta-D-Glucose 6-phosphate  (cytosol)
   Genes: KQ958176_1_2

7. D-Ribose 1,5-phosphomutase, EC 5.4.2.2
   Ribose 1-phosphate ⇌ alpha-D-Ribose 5-phosphate  (cytosol)
   Genes: KQ958159_1_7 or KQ958176_1_2